One subsystem of iJN1411final (janisshin/fitPerturbData), a genome-scale metabolic model of Pseudomonas putida KT2440: 40 reactions and 49 genes.

1. N carbamoylputrescine amidohydrolase, EC 3.5.1.53
   N Carbamoylputrescine + 2 H + 2 H2O -> Bicarbonate + Ammonium + Putrescine  (cytosol)
   Genes: PP_5340

2. gamma glutamyl putrescine synthase, EC 6.3.1.11
   ATP + L Glutamate + Putrescine -> ADP + gamma glutamyl putrescine + H + Phosphate  (cytosol)
   Genes: PP_3148 or PP_4399 or PP_4547 or PP_5183 or PP_5184 or PP_5299 or PP_2178

3. gamma glutamyl putrescine oxidase
   gamma glutamyl putrescine + H2O + O2 -> gamma glutamyl gamma butyraldehyde + Hydrogen peroxide + Ammonium  (cytosol)
   Genes: PP_2448 or PP_3146 or PP_4548 or PP_4020 or PP_5273

4. gamma glutamyl gamma aminobutyric acid dehydrogenase
   gamma glutamyl gamma butyraldehyde + H2O + NAD+ <-> gamma glutamyl gamma aminobutyric acid + 2 H + Nicotinamide adenine dinucleotide reduced  (cytosol)
   Genes: PP_5278

5. gamma glutamyl gamma aminobutyric acid hydrolase, EC 3.5.1.94
   gamma glutamyl gamma aminobutyric acid + H2O -> 4 Aminobutanoate + L Glutamate  (cytosol)
   Genes: PP_3598 or PP_5298 or PP_2179 or PP_1842

6. gamma glutamyl cadaverine synthase
   1 5 Diaminopentane + ATP + L Glutamate -> ADP + gamma glutamyl cadaverine synthase + H + Phosphate  (cytosol)
   Genes: PP_3148 or PP_5184 or PP_4399 or PP_2178 or PP_5299 or PP_5183 or PP_4547

7. gamma glutamyl cadaverine oxidase
   gamma glutamyl cadaverine synthase + H2O + O2 -> gamma glutamyl delta Aminopentanal + Hydrogen peroxide + Ammonium  (cytosol)
   Genes: PP_2448 or PP_4548 or PP_3146 or PP_5273 or PP_4020

8. gamma glutamyl delta aminovalerate dehydrogenase
   gamma glutamyl delta Aminopentanal + H2O + NAD+ <-> gamma glutamyl gamma delta Aminovalerate acid + 2 H + Nicotinamide adenine dinucleotide reduced  (cytosol)
   Genes: PP_5278

9. gamma glutamyl delta amino valeric acid hydrolase
   gamma glutamyl gamma delta Aminovalerate acid + H2O -> 5 Aminopentanoate + L Glutamate  (cytosol)
   Genes: PP_3598 or PP_5298 or PP_2179 or PP_1842

10. gamma glutamyl diaminopropane synthase
   1 3 Diaminopropane + ATP + L Glutamate -> ADP + gamma glutamyl diaminopropane + H + Phosphate  (cytosol)
   Genes: PP_4547 or PP_3148 or PP_5184 or PP_5183 or PP_5299 or PP_2178 or PP_4399

11. gamma glutamyl diaminopropane oxidase
   gamma glutamyl diaminopropane + H2O + O2 -> gamma glutamyl beta Aminopropion aldehyde + Hydrogen peroxide + Ammonium  (cytosol)
   Genes: PP_4548

12. gamma glutamyl beta aminopropionate dehydrogenase
   gamma glutamyl beta Aminopropion aldehyde + H2O + NAD+ <-> gamma glutamyl gamma beta Aminopropionate + 2 H + Nicotinamide adenine dinucleotide reduced  (cytosol)
   Genes: PP_5278

13. gamma glutamyl beta aminopropionic acid hydrolase
   gamma glutamyl gamma beta Aminopropionate + H2O -> beta Alanine + L Glutamate  (cytosol)
   Genes: PP_3598 or PP_2179 or PP_1842 or PP_5298

14. gamma glutamyl spermidine synthase
   ATP + L Glutamate + Spermidine -> ADP + gamma glutamyl spermidine + H + Phosphate  (cytosol)
   Genes: PP_3148

15. gamma glutamyl spermidine oxidase
   gamma glutamyl spermidine + H2O + O2 -> 1 3 Diaminopropane + gamma glutamyl gamma butyraldehyde + Hydrogen peroxide  (cytosol)
   Genes: PP_3146 or PP_4020 or PP_4548 or PP_2448 or PP_5273

16. Putrescine Transaminase, EC 2.6.1.29
   2 Oxoglutarate + Putrescine -> 4 Aminobutanal + L Glutamate  (cytosol)
   Genes: PP_5182 or PP_2180

17. Aminobutyraldehyde dehydrogenase, EC 1.2.1.19
   4 Aminobutanal + H2O + NAD+ -> 4 Aminobutanoate + 2 H + Nicotinamide adenine dinucleotide reduced  (cytosol)
   Genes: PP_5278 or PP_1481 or PP_2801

18. Putrescine Transaminase pyruvate, EC 2.6.1.29
   Putrescine + Pyruvate -> 4 Aminobutanal + L Alanine  (cytosol)
   Genes: PP_5182 or PP_2180

19. choline sulphatase, EC 3.1.6.6
   Choline sulfate + H2O -> Choline + H + Sulfate  (cytosol)
   Genes: PP_0077

20. choline dehydrogenase, EC 1.1.99.1
   Choline + NAD+ -> Betaine aldehyde + H + Nicotinamide adenine dinucleotide reduced  (cytosol)
   Genes: PP_5064

21. betaine aldehyde dehydrogenase, EC 1.2.1.8
   Betaine aldehyde + H2O + NAD+ -> Glycine betaine + 2 H + Nicotinamide adenine dinucleotide reduced  (cytosol)
   Genes: PP_5063

22. Glycine betaine demethylase
   Glycine betaine + H2O + O2 -> N N Dimethylglycine + Formaldehyde + Hydrogen peroxide  (cytosol)
   Genes: PP_0310 and PP_0311

23. dimethylglycine dehydrogenase, EC 1.5.99.2
   N N Dimethylglycine + H2O + NAD+ <-> Formaldehyde + H + Nicotinamide adenine dinucleotide reduced + Sarcosine  (cytosol)
   Genes: PP_0315 and PP_0316

24. sarcosine oxidase, EC 1.5.3.1
   H2O + O2 + Sarcosine -> Formaldehyde + Glycine + Hydrogen peroxide  (cytosol)
   Genes: PP_0323 and PP_0324 and PP_0325 and PP_0326

25. sarcosine oxidase tetrahydrofolate dependent, EC 1.5.3.1
   O2 + Sarcosine + 5 6 7 8 Tetrahydrofolate -> Glycine + Hydrogen peroxide + 5 10 Methylenetetrahydrofolate  (cytosol)
   Genes: PP_0323 and PP_0324 and PP_0325 and PP_0326

26. betaine aldehyde dehydrogenase, EC 1.2.1.8
   Betaine aldehyde + H2O + NADP+ -> Glycine betaine + 2 H + Nicotinamide adenine dinucleotide phosphate reduced  (cytosol)
   Genes: PP_5063

27. Creatinase, EC 3.5.3.3
   Creatine + H2O -> Sarcosine + Urea  (cytosol)
   Genes: PP_3667

28. carnitine 3 dehydrogenase
   L Carnitine + NAD+ -> 3 dehydrocarnitine + H + Nicotinamide adenine dinucleotide reduced  (cytosol)
   Genes: PP_0301 and PP_0302 and PP_0303

29. 3 oxoacid CoA transferase Succinyl CoA dehydrocarnitine, EC 2.8.3.5
   3 dehydrocarnitine + Succinyl CoA -> 3 dehydrocarnitine coenzyme A + Succinate  (cytosol)
   Genes: PP_3122 and PP_3123

30. Glycine betaine CoA C acetyltransferase, EC 2.3.1.9
   CoA + 3 dehydrocarnitine coenzyme A <-> Acetyl CoA + glycine betaine coenzyme A  (cytosol)
   Genes: PP_2051 or PP_4636

31. Glycine betaine CoA thioesterase
   glycine betaine coenzyme A + H2O -> CoA + Glycine betaine + H  (cytosol)

32. Creatinine iminohydrolase, EC 3.5.4.21
   Creatinine + H + H2O -> N Methylhydantoin + Ammonium  (cytosol)
   Genes: PP_3189

33. N methylhydantoinase ATP hydrolysing, EC 3.5.2.14
   ATP + 2 H2O + N Methylhydantoin -> N Carbamoylsarcosine + ADP + 2 H + Phosphate  (cytosol)
   Genes: PP_3515 and PP_3514

34. N carbamoylsarcosine amidohydrolase, EC 3.5.1.59
   N Carbamoylsarcosine + 2 H + H2O -> CO2 + Ammonium + Sarcosine  (cytosol)
   Genes: PP_3941

35. 1 4 diguanidinobutane amidinohydrolase, EC 3.5.3.20
   1 4 Diguanidinobutane + H2O -> Agmatine + Urea  (cytosol)

36. Ethanolamine ammonia lyase, EC 4.3.1.7
   Ethanolamine -> Acetaldehyde + Ammonium  (cytosol)
   Genes: PP_0543 and PP_0542

37. guanidinoacetase, EC 3.5.3.2
   Guanidinoacetate + H2O -> Glycine + Urea  (cytosol)

38. guanidinovalerate amidinohydrolase
   delta Guanidinovaleric acid + H2O -> 5 Aminopentanoate + Urea  (cytosol)

39. Nalpha beta alanyl L histidine hydrolase IR, EC 3.4.13.3
   L Carnosine + H2O -> beta Alanine + L Histidine  (cytosol)
   Genes: PP_3844 or PP_0203

40. 5 Oxoproline amidohydrolase ATP hydrolysing ir, EC 3.5.2.9
   5 Oxoproline + ATP + 2 H2O -> ADP + L Glutamate + H + Phosphate  (cytosol)
   Genes: PP_3515 and PP_3514

Genes: PP_5278, PP_1481, PP_2801, PP_5063, PP_3941, PP_5340, PP_5064, PP_0077, PP_3667, PP_0301, PP_0302, PP_0303, PP_3189, PP_0315, PP_0316, PP_0543, PP_0542, PP_0310, PP_0311, PP_3598, PP_5298, PP_2179, PP_1842, PP_2448, PP_4548, PP_3146, PP_5273, PP_4020, PP_3148, PP_5184, PP_4399, PP_2178, PP_5299, PP_5183, PP_4547, PP_2051, PP_4636, PP_3844, PP_0203, PP_3515, PP_3514, PP_3122, PP_3123, PP_5182, PP_2180, PP_0323, PP_0324, PP_0325, PP_0326

Subsystem: Alternate Carbon and Nitrogen source  Amines and Polyamines Metabolism